One subsystem of Lactobacillus parabuchneri strain FAM23167 (Tjmoutinho/Lactobacillus), a genome-scale metabolic model of Lentilactobacillus parabuchneri: 13 reactions and 4 genes.
The model file names no subsystems; reactions are grouped by the subsystem or pathway that their identifiers have in BiGG, VMH, KEGG or MetaCyc, so a group may be only a fragment of its pathway.

1. (S)-3-Hydroxyhexadecanoyl-CoA:NAD+ oxidoreductase, EC 1.1.1.211, 1.1.1.35
   NAD + (S)-3-Hydroxyhexadecanoyl-CoA <=> NADH + H+ + 3-Oxopalmitoyl-CoA  (cytosol)
   Genes: (152331_._27_._peg_._1033 or 152331_._27_._peg_._1852 or 152331_._27_._peg_._920) or (152331_._27_._peg_._1033 or 152331_._27_._peg_._1852 or 152331_._27_._peg_._920)

2. myristoyl-CoA:acetylCoA C-myristoyltransferase, EC 2.3.1.155, 2.3.1.16
   Acetyl-CoA + Myristoyl-CoA <=> CoA + 3-Oxopalmitoyl-CoA  (cytosol)
   Genes: 152331_._27_._peg_._1157

3. Hexanoyl-CoA:acetyl-CoA C-acyltransferase, EC 2.3.1.16
   Acetyl-CoA + Hexanoyl-CoA <=> CoA + 3-Oxooctanoyl-CoA  (cytosol)
   Genes: 152331_._27_._peg_._1157

4. (S)-Hydroxyoctanoyl-CoA:NAD+ oxidoreductase, EC 1.1.1.211, 1.1.1.35
   NAD + (S)-Hydroxyoctanoyl-CoA <=> NADH + H+ + 3-Oxooctanoyl-CoA  (cytosol)
   Genes: (152331_._27_._peg_._1033 or 152331_._27_._peg_._1852 or 152331_._27_._peg_._920) or (152331_._27_._peg_._1033 or 152331_._27_._peg_._1852 or 152331_._27_._peg_._920)

5. (S)-3-Hydroxytetradecanoyl-CoA:NAD+ oxidoreductase, EC 1.1.1.211, 1.1.1.35
   NAD + (S)-3-Hydroxytetradecanoyl-CoA <=> NADH + H+ + 3-Oxotetradecanoyl-CoA  (cytosol)
   Genes: (152331_._27_._peg_._1033 or 152331_._27_._peg_._1852 or 152331_._27_._peg_._920) or (152331_._27_._peg_._1033 or 152331_._27_._peg_._1852 or 152331_._27_._peg_._920)

6. Lauroyl-CoA:acetyl-CoA C-acyltransferase, EC 2.3.1.16
   Acetyl-CoA + Lauroyl-CoA <=> CoA + 3-Oxotetradecanoyl-CoA  (cytosol)
   Genes: 152331_._27_._peg_._1157

7. (S)-Hydroxydecanoyl-CoA:NAD+ oxidoreductase, EC 1.1.1.211, 1.1.1.35
   NAD + (S)-Hydroxydecanoyl-CoA <=> NADH + H+ + 3-Oxodecanoyl-CoA  (cytosol)
   Genes: (152331_._27_._peg_._1033 or 152331_._27_._peg_._1852 or 152331_._27_._peg_._920) or (152331_._27_._peg_._1033 or 152331_._27_._peg_._1852 or 152331_._27_._peg_._920)

8. Octanoyl-CoA:acetyl-CoA C-acyltransferase, EC 2.3.1.16
   Acetyl-CoA + Octanoyl-CoA <=> CoA + 3-Oxodecanoyl-CoA  (cytosol)
   Genes: 152331_._27_._peg_._1157

9. Decanoyl-CoA:acetyl-CoA C-acyltransferase, EC 2.3.1.16
   Acetyl-CoA + Decanoyl-CoA <=> CoA + 3-Oxododecanoyl-CoA  (cytosol)
   Genes: 152331_._27_._peg_._1157

10. (S)-3-Hydroxydodecanoyl-CoA:NAD+ oxidoreductase, EC 1.1.1.211, 1.1.1.35
   NAD + (S)-3-Hydroxydodecanoyl-CoA <=> NADH + H+ + 3-Oxododecanoyl-CoA  (cytosol)
   Genes: (152331_._27_._peg_._1033 or 152331_._27_._peg_._1852 or 152331_._27_._peg_._920) or (152331_._27_._peg_._1033 or 152331_._27_._peg_._1852 or 152331_._27_._peg_._920)

11. (3S)-3-Hydroxyacyl-CoA:NAD+ oxidoreductase, EC 1.1.1.-, 1.1.1.211, 1.1.1.35
   NAD + (S)-3-Hydroxyacyl-CoA <=> NADH + H+ + 3-Oxoacyl-CoA  (cytosol)
   Genes: 152331_._27_._peg_._1033 or 152331_._27_._peg_._1852 or 152331_._27_._peg_._920

12. (S)-Hydroxyhexanoyl-CoA:NAD+ oxidoreductase, EC 1.1.1.211, 1.1.1.35
   NAD + (S)-Hydroxyhexanoyl-CoA <=> NADH + H+ + 3-Oxohexanoyl-CoA  (cytosol)
   Genes: (152331_._27_._peg_._1033 or 152331_._27_._peg_._1852 or 152331_._27_._peg_._920) or (152331_._27_._peg_._1033 or 152331_._27_._peg_._1852 or 152331_._27_._peg_._920)

13. butanoyl-CoA:acetyl-CoA C-butanoyltransferase, EC 2.3.1.16, 2.3.1.9
   Acetyl-CoA + Butyryl-CoA <=> CoA + 3-Oxohexanoyl-CoA  (cytosol)
   Genes: 152331_._27_._peg_._1157 or 152331_._27_._peg_._1157

Genes: 152331_._27_._peg_._1033, 152331_._27_._peg_._1852, 152331_._27_._peg_._920, 152331_._27_._peg_._1157

Subsystem: Fatty acid elongation